# Cardiolipin Biosynthesis CL(a-13:0/i-13:0/a-13:0/a-25:0) (SMP0045602, PW046508)

Organism: Homo sapiens
Category: Disease

## Description
Cardiolipin (CL) is an important component of the inner mitochondrial membrane where it constitutes about 20% of the total lipid composition. It is essential for the optimal function of numerous enzymes that are involved in mitochondrial energy metabolism. (Wikipedia) Cardiolipin biosynthesis occurs mainly in the mitochondria, but there also exists an alternative synthesis route for CDP-diacylglycerol that takes place in the endoplasmic reticulum. This second route may supplement this pathway. All membrane-localized enzymes are coloured dark green in the image. First, dihydroxyacetone phosphate (or glycerone phosphate) from glycolysis is used by the cytosolic enzyme glycerol-3-phosphate dehydrogenase [NAD(+)] to synthesize sn-glycerol 3-phosphate. Second, the mitochondrial outer membrane enzyme glycerol-3-phosphate acyltransferase esterifies an acyl-group to the sn-1 position of sn-glycerol 3-phosphate to form 1-acyl-sn-glycerol 3-phosphate (lysophosphatidic acid or LPA). Third, the enzyme 1-acyl-sn-glycerol-3-phosphate acyltransferase converts LPA into phosphatidic acid (PA or 1,2-diacyl-sn-glycerol 3-phosphate) by esterifying an acyl-group to the sn-2 position of the glycerol backbone. PA is then transferred to the inner mitochondrial membrane to continue cardiolipin synthesis. Fourth, magnesium-dependent phosphatidate cytidylyltransferase catalyzes the conversion of PA into CDP-diacylglycerol. Fifth, CDP-diacylglycerol--glycerol-3-phosphate 3-phosphatidyltransferase synthesizes phosphatidylglycerophosphate (PGP). Sixth, phosphatidylglycerophosphatase and protein-tyrosine phosphatase dephosphorylates PGP to form phosphatidylglycerol (PG). Last, cardiolipin synthase catalyzes the synthesis of cardiolipin by transferring a phosphatidyl group from a second CDP-diacylglycerol to PG. It requires a divalent metal cation cofactor. Newly synthesized cardiolipins undergo remodeling, a process carried out by the enzyme tafazzin. A mutated tafazzin gene disrupts this post-synthetic remodeling and causes Barth syndrome (BTHS), an X-linked human disease (PMID: 16973164). BTHS patients seem to lack acyl specificity and consequently, many potential cardiolipin species can exist (PMID: 16226238).

## Proteins
Phosphatidate cytidylyltransferase 2 (CDS2, O95674); Cardiolipin synthase (CRLS1, Q9UJA2); CDP-diacylglycerol--glycerol-3-phosphate 3-phosphatidyltransferase, mitochondrial (PGS1, Q32NB8); Glycerol-3-phosphate acyltransferase 1, mitochondrial (GPAM, Q9HCL2); Glycerol-3-phosphate dehydrogenase [NAD(+)], cytoplasmic (GPD1, P21695); Phosphatidylglycerophosphatase and protein-tyrosine phosphatase 1 (PTPMT1, Q8WUK0); 1-acyl-sn-glycerol-3-phosphate acyltransferase epsilon (AGPAT5, Q9NUQ2)

## Metabolites
Anteisotridecanoyl-CoA; CDP-DG(a-13:0/a-25:0); CDP-DG(a-13:0/i-13:0); CL(a-13:0/i-13:0/a-13:0/a-25:0); Coenzyme A; Cytidine monophosphate; Cytidine triphosphate; Dihydroxyacetone phosphate; Glycerol 3-phosphate; Hydrogen Ion; Isotridecanoyl-CoA; LPA(a-13:0/0:0); NAD; NADH; PA(a-13:0/i-13:0); PG(a-13:0/i-13:0); PGP(a-13:0/i-13:0); Phosphate; Pyrophosphate; Water

## Reactions
1. NADH + Dihydroxyacetone phosphate + Hydrogen Ion => NAD + Glycerol 3-phosphate; catalyst: Glycerol-3-phosphate dehydrogenase [NAD(+)], cytoplasmic (GPD1)
2. Anteisotridecanoyl-CoA + Glycerol 3-phosphate => Coenzyme A + LPA(a-13:0/0:0); catalyst: Glycerol-3-phosphate acyltransferase 1, mitochondrial (GPAM)
3. LPA(a-13:0/0:0) + Isotridecanoyl-CoA => Coenzyme A + PA(a-13:0/i-13:0); catalyst: 1-acyl-sn-glycerol-3-phosphate acyltransferase epsilon (AGPAT5)
4. Cytidine triphosphate + PA(a-13:0/i-13:0) => CDP-DG(a-13:0/i-13:0) + Pyrophosphate; catalyst: Phosphatidate cytidylyltransferase 2 (CDS2); EC 2.7.7.41
5. CDP-DG(a-13:0/i-13:0) + Glycerol 3-phosphate => Cytidine monophosphate + PGP(a-13:0/i-13:0); catalyst: CDP-diacylglycerol--glycerol-3-phosphate 3-phosphatidyltransferase, mitochondrial (PGS1); EC 2.7.8.5
6. PGP(a-13:0/i-13:0) + Water => PG(a-13:0/i-13:0) + Phosphate; catalyst: Phosphatidylglycerophosphatase and protein-tyrosine phosphatase 1 (PTPMT1)
7. CDP-DG(a-13:0/a-25:0) + PG(a-13:0/i-13:0) => Cytidine monophosphate + CL(a-13:0/i-13:0/a-13:0/a-25:0); catalyst: Cardiolipin synthase (CRLS1)

## Linked pathways
Glycolysis via Dihydroxyacetone phosphate

## References
PMID 16678169, PMID 21173190, PMID 22409430, PMID 18238778, PMID 16460752, PMID 24549054, PMID 7772607, PMID 14702039, PMID 17974005